One subsystem of Ecoli_WT_BlockedRemoved (lasillje/MSC-Thermo), a genome-scale metabolic model of an organism or community that the file does not name: 12 reactions.
The model file names no subsystems; reactions are grouped by the subsystem or pathway that their identifiers have in BiGG, VMH, KEGG or MetaCyc, so a group may be only a fragment of its pathway.

1. 2-aceto-2-hydroxybutanoate synthase, EC 2.2.1.6
   2-Oxobutanoate + Pyruvate + H2O <-> (S)-2-Aceto-2-hydroxybutanoate + co2tot  (cytosol)

2. Acetolactate synthase, EC 2.2.1.6
   2 Pyruvate + H2O <-> (S)-2-Acetolactate + co2tot  (cytosol)

3. 2-Oxo-4-methyl-3-carboxypentanoate decarboxylation, EC 1.1.1.85
   3-Carboxy-4-methyl-2-oxopentanoate + H2O <-> 4-Methyl-2-oxopentanoate + co2tot  (cytosol)

4. Leucine transaminase (irreversible), EC 2.6.1.42, 2.6.1.6, 2.6.1.67
   4-Methyl-2-oxopentanoate + glu-L <-> 2-Oxoglutarate + leu-L  (cytosol)

5. Isoleucine transaminase, EC 2.6.1.42
   2-Oxoglutarate + ile-L <-> (S)-3-Methyl-2-oxopentanoate + glu-L  (cytosol)

6. Dihydroxy-acid dehydratase (2,3-dihydroxy-3-methylpentanoate), EC 4.2.1.9
   (R)-2,3-Dihydroxy-3-methylpentanoate <-> (S)-3-Methyl-2-oxopentanoate + H2O  (cytosol)

7. Valine transaminase, EC 2.6.1.42, 2.6.1.6
   2-Oxoglutarate + val-L <-> 3-Methyl-2-oxobutanoate + glu-L  (cytosol)

8. Dihydroxy-acid dehydratase (2,3-dihydroxy-3-methylbutanoate), EC 4.2.1.9
   (R)-2,3-Dihydroxy-3-methylbutanoate <-> 3-Methyl-2-oxobutanoate + H2O  (cytosol)

9. 2-isopropylmalate synthase, EC 2.3.3.13
   3-Methyl-2-oxobutanoate + Acetyl-CoA + H2O <-> 3-Carboxy-3-hydroxy-4-methylpentanoate + CoA + H+  (cytosol)

10. 2-isopropylmalate hydratase, EC 4.2.1.33
   2-Isopropylmaleate + H2O <-> 3-Carboxy-3-hydroxy-4-methylpentanoate  (cytosol)

11. 3-isopropylmalate dehydrogenase, EC 1.1.1.85
   3-Carboxy-2-hydroxy-4-methylpentanoate + NAD+ <-> 3-Carboxy-4-methyl-2-oxopentanoate + NADH + H+  (cytosol)

12. 3-isopropylmalate dehydratase, EC 4.2.1.33
   3-Carboxy-2-hydroxy-4-methylpentanoate <-> 2-Isopropylmaleate + H2O  (cytosol)

Subsystem: Valine, leucine, and isoleucine metabolism